Metabolic pathways - Maribacter sp. 1_2014MBL_MicDiv (part 5 of 7)
KEGG pathway marm01100
Organism: Maribacter sp. 1_2014MBL_MicDiv (Prokaryotes > Bacteria > Bacteroidota > Maribacter)
Derived from the reference map by orthology, which does not show that the pathway is active here.

Further reactions
(3S)-3-Hydroxyadipyl-CoA <=> 3-Oxoadipyl-CoA. (3S)-3-Hydroxyadipyl-CoA + NAD+ <=> 3-Oxoadipyl-CoA + NADH + H+ (R06941, EC 1.1.1.157). Catalysed by 3-hydroxybutyryl-CoA dehydrogenase: YQ22_18575.
3-Oxoadipyl-CoA <=> Succinyl-CoA. Succinyl-CoA + Acetyl-CoA <=> CoA + 3-Oxoadipyl-CoA (R00829, EC 2.3.1.16). Catalysed by acetyl-CoA acyltransferase: YQ22_00520.
Coproporphyrin III <=> Fe-coproporphyrin III. Fe-coproporphyrin III + 2 H+ <=> Coproporphyrin III + Fe2+ (R11329, EC 4.99.1.9). Catalysed by protoporphyrin/coproporphyrin ferrochelatase: YQ22_09030.
(Z)-But-2-ene-1,2,3-tricarboxylate <=> (2S,3R)-3-Hydroxybutane-1,2,3-tricarboxylate. (2S,3R)-3-Hydroxybutane-1,2,3-tricarboxylate <=> (Z)-But-2-ene-1,2,3-tricarboxylate + H2O (R04425, EC 4.2.1.99). Catalysed by aconitate hydratase 2 / 2-methylisocitrate dehydratase: YQ22_13875; aconitate hydratase A / 2-methylisocitrate dehydratase: YQ22_13880.
L-Leucine <=> 4-Methyl-2-oxopentanoate. L-Leucine + 2-Oxoglutarate <=> 4-Methyl-2-oxopentanoate + L-Glutamate (R01090, EC 2.6.1.42). Catalysed by branched-chain amino acid aminotransferase: YQ22_13175.
4-Methyl-2-oxopentanoate + Thiamin diphosphate <=> 3-Methyl-1-hydroxybutyl-ThPP + CO2 (R07601, EC 1.2.4.4). Catalysed by 2-oxoisovalerate dehydrogenase E1 component: YQ22_18220.
3-Methyl-1-hydroxybutyl-ThPP + Enzyme N6-(lipoyl)lysine <=> [Dihydrolipoyllysine-residue (2-methylpropanoyl)transferase] S-(3-methylbutanoyl)dihydrolipoyllysine + Thiamin diphosphate (R07602, EC 1.2.4.4). Catalysed by 2-oxoisovalerate dehydrogenase E1 component: YQ22_18220.
3-Methylcrotonyl-CoA <=> 3-Methylglutaconyl-CoA. ATP + 3-Methylcrotonyl-CoA + HCO3- <=> ADP + Orthophosphate + 3-Methylglutaconyl-CoA (R04138, EC 6.4.1.4). Catalysed by 3-methylcrotonyl-CoA carboxylase beta subunit: YQ22_15245.
(S)-3-Hydroxy-3-methylglutaryl-CoA <=> Acetoacetate. (S)-3-Hydroxy-3-methylglutaryl-CoA <=> Acetyl-CoA + Acetoacetate (R01360, EC 4.1.3.4). Catalysed by hydroxymethylglutaryl-CoA lyase: YQ22_13355.
D-Glyceraldehyde 3-phosphate + Pyruvate <=> 1-Deoxy-D-xylulose 5-phosphate. Pyruvate + D-Glyceraldehyde 3-phosphate <=> 1-Deoxy-D-xylulose 5-phosphate + CO2 (R05636, EC 2.2.1.7). Catalysed by 1-deoxy-D-xylulose-5-phosphate synthase: YQ22_09345.
Oxaloacetate <=> L-Aspartate. L-Aspartate + 2-Oxoglutarate <=> Oxaloacetate + L-Glutamate (R00355, EC 2.6.1.1). Catalysed by aspartate aminotransferase: YQ22_03515, YQ22_03830.
(6Z,9Z,12Z,15Z,18Z,21Z)-Tetracosahexaenoyl-CoA => (2E,6Z,9Z,12Z,15Z,18Z,21Z)-Tetracosaheptaenoyl-CoA. (6Z,9Z,12Z,15Z,18Z,21Z)-Tetracosahexaenoyl-CoA + Oxygen <=> (2E,6Z,9Z,12Z,15Z,18Z,21Z)-Tetracosaheptaenoyl-CoA + Hydrogen peroxide (R07934, EC 1.3.3.6). Catalysed by acyl-CoA oxidase: YQ22_11090.
(6Z,9Z,12Z,15Z,18Z)-Tetracosapentaenoyl-CoA => (2E,6Z,9Z,12Z,15Z,18Z)-Tetracosahexaenoyl-CoA. (6Z,9Z,12Z,15Z,18Z)-Tetracosapentaenoyl-CoA + Oxygen <=> (2E,6Z,9Z,12Z,15Z,18Z)-Tetracosahexaenoyl-CoA + Hydrogen peroxide (R07950, EC 1.3.3.6). Catalysed by acyl-CoA oxidase: YQ22_11090.
Anthraniloyl-CoA <=> 2-Methylquinolin-4-ol. Anthraniloyl-CoA + 2 Malonyl-CoA <=> 2-Methylquinolin-4-ol + 3 CO2 + 3 CoA (R12049, EC 2.3.1.-). Catalysed by acyl carrier protein: YQ22_07290, YQ22_18175.
Indoleglycerol phosphate <=> Indole. Indoleglycerol phosphate <=> Indole + D-Glyceraldehyde 3-phosphate (R02340, EC 4.2.1.20). Catalysed by tryptophan synthase alpha chain: YQ22_03355; tryptophan synthase beta chain: YQ22_03350.
Acetate <=> Acetyl-CoA. ATP + Acetate + CoA <=> AMP + Diphosphate + Acetyl-CoA (R00235, EC 6.2.1.1). Catalysed by acetyl-CoA synthetase: YQ22_14655.
L-Gulonate <=> L-Gulono-1,4-lactone. L-Gulono-1,4-lactone + H2O <=> L-Gulonate (R02933, EC 3.1.1.17). Catalysed by gluconolactonase: YQ22_13570.
5,10-Methylenetetrahydrofolate <=> 5-Methyltetrahydrofolate. 5-Methyltetrahydrofolate + NAD+ <=> 5,10-Methylenetetrahydrofolate + NADH + H+ (R07168, EC 1.5.1.54). Catalysed by methylenetetrahydrofolate reductase (NADH): YQ22_04205.
2-Oxo-3-hydroxy-4-phosphobutanoate <=> O-Phospho-4-hydroxy-L-threonine. O-Phospho-4-hydroxy-L-threonine + 2-Oxoglutarate <=> 2-Oxo-3-hydroxy-4-phosphobutanoate + L-Glutamate (R05085, EC 2.6.1.52). Catalysed by phosphoserine aminotransferase: YQ22_16690.
3-Amino-2-oxopropyl phosphate <=> Pyridoxine phosphate. 3-Amino-2-oxopropyl phosphate + 1-Deoxy-D-xylulose 5-phosphate <=> Pyridoxine phosphate + Orthophosphate + 2 H2O (R05838, EC 2.6.99.2). Catalysed by pyridoxine 5-phosphate synthase: YQ22_11405.
Pyridoxine phosphate <=> Pyridoxal phosphate. Pyridoxine phosphate + Oxygen <=> Hydrogen peroxide + Pyridoxal phosphate (R00278, EC 1.4.3.5). Catalysed by pyridoxamine 5'-phosphate oxidase: YQ22_02585, YQ22_02920.
D-Glyceraldehyde 3-phosphate <=> 3-Phospho-D-glycerate. D-Glyceraldehyde 3-phosphate + NADP+ + H2O <=> 3-Phospho-D-glycerate + NADPH + H+ (R01058, EC 1.2.1.9). Catalysed by glyceraldehyde-3-phosphate dehydrogenase (NADP+): YQ22_15910.
O-Phospho-L-serine <=> N-[(2S)-2-Amino-2-carboxyethyl]-L-glutamate. O-Phospho-L-serine + L-Glutamate <=> N-[(2S)-2-Amino-2-carboxyethyl]-L-glutamate + Orthophosphate (R11705, EC 2.5.1.140). Catalysed by N-(2-amino-2-carboxyethyl)-L-glutamate synthase: YQ22_01610.
IMP <=> Inosine. IMP + H2O <=> Inosine + Orthophosphate (R01126, EC 3.1.3.5). Catalysed by 5'-nucleotidase: YQ22_18675; 5'/3'-nucleotidase: YQ22_05635.
AMP <=> Adenosine. AMP + H2O <=> Adenosine + Orthophosphate (R00183, EC 3.1.3.5). Catalysed by 5'-nucleotidase: YQ22_18675; 5'/3'-nucleotidase: YQ22_05635.
Inosine <=> Hypoxanthine. Inosine + Orthophosphate <=> Hypoxanthine + alpha-D-Ribose 1-phosphate (R01863, EC 2.4.2.1). Catalysed by purine-nucleoside phosphorylase: YQ22_05735.
Thiamin monophosphate <=> Thiamine. Thiamin monophosphate + H2O <=> Thiamine + Orthophosphate (R02135, EC 3.1.3.1, 3.1.3.100). Catalysed by alkaline phosphatase: YQ22_12180, YQ22_12205; ribosome biogenesis GTPase / thiamine phosphate phosphatase: YQ22_04140.
ADP-glucose <=> Amylose. ADP-glucose + Amylose <=> ADP + Amylose (R02421, EC 2.4.1.21). Catalysed by starch synthase: YQ22_06740, YQ22_11915.
Amylose <=> Starch (R02110, EC 2.4.1.18). Catalysed by 1,4-alpha-glucan branching enzyme: YQ22_02695, YQ22_05300.
L-Threonine <=> 2-Oxobutanoate. L-Threonine <=> 2-Oxobutanoate + Ammonia (R00996, EC 4.3.1.19). Catalysed by threonine dehydratase: YQ22_15905.
(Gal)1 (GlcNAc)2 (S)1 <=> (Gal)1 (GlcNAc)1 (S)1. G13074 + H2O <=> G01391 + N-Acetyl-D-glucosamine (R07809, EC 3.2.1.52). Catalysed by hexosaminidase: YQ22_13550.
(Gal)1 (GlcNAc)2 (S)2 <=> (Gal)1 (GlcNAc)1 (S)1. G13073 + H2O <=> G01391 + N-Acetyl-D-glucosamine 6-sulfate (R07810, EC 3.2.1.52). Catalysed by hexosaminidase: YQ22_13550.
L-Cystathionine <=> L-Cysteine. L-Cystathionine + H2O <=> L-Cysteine + Ammonia + 2-Oxobutanoate (R01001, EC 4.4.1.1). Catalysed by cystathionine gamma-lyase / homocysteine desulfhydrase: YQ22_16555.
7,8-Dihydroneopterin 3'-triphosphate <=> 6-Pyruvoyltetrahydropterin. 7,8-Dihydroneopterin 3'-triphosphate <=> 6-Pyruvoyltetrahydropterin + Triphosphate (R04286, EC 4.2.3.12). Catalysed by 6-pyruvoyltetrahydropterin/6-carboxytetrahydropterin synthase: YQ22_03130, YQ22_07440.
L-Serine <=> O-Acetyl-L-serine. L-Serine + Acetyl-CoA <=> O-Acetyl-L-serine + CoA (R00586, EC 2.3.1.30). Catalysed by serine O-acetyltransferase: YQ22_17065.
Ammonia <=> L-Glutamine. ATP + L-Glutamate + Ammonia <=> ADP + Orthophosphate + L-Glutamine (R00253, EC 6.3.1.2). Catalysed by glutamine synthetase: YQ22_13060, YQ22_13065.
(2R)-3-Sulfolactate <=> 3-Sulfopyruvate. (2R)-3-Sulfolactate + NAD+ <=> 3-Sulfopyruvate + NADH + H+ (R07136, EC 1.1.1.37). Catalysed by malate dehydrogenase: YQ22_12685.
N-Acetylornithine <=> L-Ornithine. N-Acetylornithine + H2O <=> Acetate + L-Ornithine (R00669, EC 3.5.1.16). Catalysed by acetylornithine deacetylase: YQ22_05895.
Propanoyl-CoA <=> Propenoyl-CoA. Propanoyl-CoA + Oxygen <=> Propenoyl-CoA + Hydrogen peroxide (R12356, EC 1.3.3.6). Catalysed by acyl-CoA oxidase: YQ22_11090.
(GalNAc)2 (GlcA)1 (LIdoA)1 (S)3 <=> (GalNAc)2 (GlcA)1 (LIdoA)1 (S)2. G13041 + H2O <=> G13042 + Sulfate (R07821, EC 3.1.6.13). Catalysed by iduronate 2-sulfatase: YQ22_02090.
L-Serine <=> Pyruvate. L-Serine <=> Pyruvate + Ammonia (R00220, EC 4.3.1.17, 4.3.1.19). Catalysed by L-serine dehydratase: YQ22_15140; threonine dehydratase: YQ22_15905.
8-Amino-7-(carboxyamino)nonanoate <=> Dethiobiotin. 8-Amino-7-(carboxyamino)nonanoate + ATP <=> Dethiobiotin + ADP + Orthophosphate (R12934, EC 6.3.3.3). Catalysed by dethiobiotin synthetase: YQ22_06660.
L-Histidine <=> Hercynine. L-Histidine + 3 S-Adenosyl-L-methionine + H+ <=> Hercynine + 3 S-Adenosyl-L-homocysteine (R01169, EC 2.1.1.44). Catalysed by L-histidine Nalpha-methyltransferase: YQ22_04400.
UDP-2-acetamido-2-deoxy-alpha-D-ribo-hex-3-uluronate <=> UDP-2-acetamido-3-amino-2,3-dideoxy-alpha-D-glucuronate. UDP-2-acetamido-2-deoxy-alpha-D-ribo-hex-3-uluronate + L-Glutamate <=> UDP-2-acetamido-3-amino-2,3-dideoxy-alpha-D-glucuronate + 2-Oxoglutarate (R10141, EC 2.6.1.98). Catalysed by UDP-2-acetamido-2-deoxy-ribo-hexuluronate aminotransferase: YQ22_10825.
L-Arginine <=> Agmatine. L-Arginine <=> Agmatine + CO2 (R00566, EC 4.1.1.19). Catalysed by arginine decarboxylase: YQ22_09755.
(S)-Malate <=> Pyruvate + CO2. (S)-Malate + NADP+ <=> Pyruvate + CO2 + NADPH + H+ (R00216, EC 1.1.1.40). Catalysed by malate dehydrogenase (oxaloacetate-decarboxylating)(NADP+): YQ22_11135.
2-Oxo-2,3-dihydrofuran-5-acetate <=> 3-Oxoadipate. 2-Oxo-2,3-dihydrofuran-5-acetate + H2O <=> 3-Oxoadipate (R02991, EC 3.1.1.24). Catalysed by 3-oxoadipate enol-lactonase / 4-carboxymuconolactone decarboxylase: YQ22_04985.
1-Acyl-sn-glycerol 3-phosphate <=> Phosphatidate. Phosphatidate + CoA <=> 1-Acyl-sn-glycerol 3-phosphate + Acyl-CoA (R02241, EC 2.3.1.51). Catalysed by 1-acyl-sn-glycerol-3-phosphate acyltransferase: YQ22_08635, YQ22_09165.
N(alpha)-Acetyl-L-2,4-diaminobutyrate <=> L-2,4-Diaminobutanoate. N(alpha)-Acetyl-L-2,4-diaminobutyrate + H2O <=> L-2,4-Diaminobutanoate + Acetate (R09801, EC 3.5.1.125). Catalysed by N2-acetyl-L-2,4-diaminobutanoate deacetylase: YQ22_07400.
Canthaxanthin <=> Phoenicoxanthin. Canthaxanthin + 2 Reduced ferredoxin + H+ + Oxygen <=> Phoenicoxanthin + 2 Oxidized ferredoxin + H2O (R07568, EC 1.14.15.24). Catalysed by beta-carotene 3-hydroxylase: YQ22_13890.
Phoenicoxanthin <=> Astaxanthin. Phoenicoxanthin + 2 Reduced ferredoxin + H+ + Oxygen <=> Astaxanthin + 2 Oxidized ferredoxin + H2O (R07572, EC 1.14.15.24). Catalysed by beta-carotene 3-hydroxylase: YQ22_13890.
1,6-Anhydro-N-acetyl-beta-muramate <=> N-Acetylmuramic acid 6-phosphate. ATP + 1,6-Anhydro-N-acetyl-beta-muramate + H2O <=> ADP + N-Acetylmuramic acid 6-phosphate (R12755, EC 2.7.1.170). Catalysed by anhydro-N-acetylmuramic acid kinase: YQ22_14670.
Prephenate <=> 3-(4-Hydroxyphenyl)pyruvate. Prephenate + NAD+ <=> 3-(4-Hydroxyphenyl)pyruvate + CO2 + NADH + H+ (R01728, EC 1.3.1.12). Catalysed by prephenate dehydrogenase: YQ22_04165.
Succinate semialdehyde <=> Succinate. Succinate semialdehyde + NAD+ + H2O <=> Succinate + NADH + H+ (R00713, EC 1.2.1.16). Catalysed by succinate-semialdehyde dehydrogenase / glutarate-semialdehyde dehydrogenase: YQ22_07740, YQ22_17640.
Succinate semialdehyde <=> Succinate. Succinate semialdehyde + NADP+ + H2O <=> Succinate + NADPH + H+ (R00714, EC 1.2.1.16, 1.2.1.79). Catalysed by succinate-semialdehyde dehydrogenase / glutarate-semialdehyde dehydrogenase: YQ22_07740, YQ22_17640.
alpha-D-Glucose 6-phosphate <=> D-Glucose 1-phosphate. D-Glucose 1-phosphate <=> alpha-D-Glucose 6-phosphate (R00959, EC 5.4.2.2). Catalysed by phosphoglucomutase: YQ22_00445.
L-Arogenate <=> L-Phenylalanine. L-Arogenate <=> L-Phenylalanine + H2O + CO2 (R00691, EC 4.2.1.51). Catalysed by prephenate dehydratase: YQ22_04175.
L-Glutamate 5-semialdehyde <=> L-Glutamate. L-Glutamate 5-semialdehyde + NADP+ + H2O <=> L-Glutamate + NADPH + H+ (R13148, EC 1.2.1.88). Catalysed by 1-pyrroline-5-carboxylate dehydrogenase: YQ22_03810.
UDP-glucuronate <=> UDP-D-xylose. UDP-glucuronate <=> UDP-D-xylose + CO2 (R01384, EC 4.1.1.35). Catalysed by UDP-glucuronate decarboxylase: YQ22_10390.
myo-Inositol <=> D-Glucuronate. myo-Inositol + Oxygen <=> D-Glucuronate + H2O (R01184, EC 1.13.99.1). Catalysed by inositol oxygenase: YQ22_13015.
Starch <=> D-Glucose 1-phosphate. Starch + Orthophosphate <=> Amylose + D-Glucose 1-phosphate (R02111, EC 2.4.1.1). Catalysed by pullulanase: YQ22_03890.
D-Glucose 1-phosphate <=> D-Glucose 6-phosphate (R08639, EC 5.4.2.2). Catalysed by phosphoglucomutase: YQ22_00445.
Hexadecanoic acid <=> Palmitoyl-CoA. ATP + Hexadecanoic acid + CoA <=> AMP + Palmitoyl-CoA + Diphosphate (R01280, EC 6.2.1.3). Catalysed by long-chain-fatty-acid---CoA ligase: YQ22_00505.
D-Ribose 5-phosphate <=> 5-Phospho-alpha-D-ribose 1-diphosphate. ATP + D-Ribose 5-phosphate <=> AMP + 5-Phospho-alpha-D-ribose 1-diphosphate (R01049, EC 2.7.6.1). Catalysed by ribose-phosphate pyrophosphokinase: YQ22_10180, YQ22_18000.
2-Oxoadipate <=> Glutaryl-CoA. 2-Oxoadipate + CoA + NAD+ <=> Glutaryl-CoA + CO2 + NADH + H+ (R01933, EC 1.2.1.-). Catalysed by dihydrolipoyl dehydrogenase: YQ22_02710, YQ22_15735; 2-oxoglutarate dehydrogenase E2 component (dihydrolipoamide succinyltransferase): YQ22_03020, YQ22_10860.
Malonyl-[acyl-carrier protein] + Hexadecanoyl-[acp] <=> 3-Oxostearoyl-[acp]. Hexadecanoyl-[acp] + Malonyl-[acyl-carrier protein] <=> 3-Oxostearoyl-[acp] + Acyl-carrier protein + CO2 (R07762, EC 2.3.1.179). Catalysed by 3-oxoacyl-[acyl-carrier-protein] synthase II: YQ22_07285, YQ22_18180.
3-Oxostearoyl-[acp] <=> (3R)-3-Hydroxyoctadecanoyl-[acyl-carrier protein]. 3-Oxostearoyl-[acp] + NADPH + H+ <=> (3R)-3-Hydroxyoctadecanoyl-[acyl-carrier protein] + NADP+ (R07763, EC 1.1.1.100). Catalysed by 3-oxoacyl-[acyl-carrier protein] reductase: YQ22_00110, YQ22_11645, YQ22_14885, YQ22_16860.
(3R)-3-Hydroxyoctadecanoyl-[acyl-carrier protein] <=> (2E)-Octadecenoyl-[acp]. (3R)-3-Hydroxyoctadecanoyl-[acyl-carrier protein] <=> (2E)-Octadecenoyl-[acp] + H2O (R07764, EC 2.3.1.-, 4.2.1.-). Catalysed by 3-hydroxyacyl-[acyl-carrier-protein] dehydratase: YQ22_18185.
(2E)-Octadecenoyl-[acp] <=> Octadecanoyl-[acyl-carrier protein]. (2E)-Octadecenoyl-[acp] + NADH + H+ <=> Octadecanoyl-[acyl-carrier protein] + NAD+ (R07765, EC 1.3.1.9). Catalysed by enoyl-[acyl-carrier protein] reductase I: YQ22_18630; enoyl-[acyl-carrier protein] reductase II: YQ22_02860.
Links beta-Carotene and Zeaxanthin. beta-Carotene + 4 Reduced ferredoxin + 2 H+ + 2 Oxygen <=> Zeaxanthin + 4 Oxidized ferredoxin + 2 H2O (R09747, EC 1.14.15.24). Catalysed by beta-carotene 3-hydroxylase: YQ22_13890.
CoA <=> Acyl-carrier protein. CoA + Apo-[acyl-carrier protein] <=> Adenosine 3',5'-bisphosphate + Acyl-carrier protein (R01625, EC 2.7.8.-). Catalysed by 4'-phosphopantetheinyl transferase: YQ22_06515, YQ22_10270.
Acyl-carrier protein <=> Pantetheine 4'-phosphate. Acyl-carrier protein + H2O <=> Pantetheine 4'-phosphate + Apo-[acyl-carrier protein] (R01623, EC 3.1.4.14). Catalysed by acyl carrier protein phosphodiesterase: YQ22_18340.
Hexadecanoyl-[acp] <=> Hexadecenoyl-[acyl-carrier protein]. Hexadecanoyl-[acp] + 2 Reduced ferredoxin + Oxygen + 2 H+ <=> Hexadecenoyl-[acyl-carrier protein] + 2 Oxidized ferredoxin + 2 H2O (R08161, EC 1.14.19.2). Catalysed by acyl-[acyl-carrier protein] desaturase: YQ22_07090.
Acetoacetyl-CoA <=> Acetoacetate. Succinyl-CoA + Acetoacetate <=> Succinate + Acetoacetyl-CoA (R00410, EC 2.8.3.5). Catalysed by 3-oxoacid CoA-transferase: YQ22_04995; 3-oxoacid CoA-transferase subunit A: YQ22_08685; 3-oxoacid CoA-transferase subunit B: YQ22_08690.
Acetoacetyl-CoA <=> (S)-3-Hydroxybutanoyl-CoA. (S)-3-Hydroxybutanoyl-CoA + NADP+ <=> Acetoacetyl-CoA + NADPH + H+ (R01976, EC 1.1.1.157). Catalysed by 3-hydroxybutyryl-CoA dehydrogenase: YQ22_18575.
Propanoyl-CoA <=> Propanoyl phosphate. Propanoyl-CoA + Orthophosphate <=> Propanoyl phosphate + CoA (R00921, EC 2.3.1.8). Catalysed by phosphate acetyltransferase: YQ22_01655.
Propanoyl-CoA <=> 2-Methylacetoacetyl-CoA. Propanoyl-CoA + Acetyl-CoA <=> CoA + 2-Methylacetoacetyl-CoA (R00927, EC 2.3.1.16). Catalysed by acetyl-CoA acyltransferase: YQ22_00520.
2,5-Dichloro-4-oxohex-2-enedioate <=> 2,5-Dichloro-carboxymethylenebut-2-en-4-olide. 2,5-Dichloro-carboxymethylenebut-2-en-4-olide + H2O <=> 2,5-Dichloro-4-oxohex-2-enedioate (R06835, EC 3.1.1.45). Catalysed by carboxymethylenebutenolidase: YQ22_03495.
L-Glutamate <=> L-Glutamine. L-Glutamine + H2O <=> L-Glutamate + Ammonia (R00256, EC 3.5.1.2, 6.3.5.5). Catalysed by glutaminase: YQ22_02450; carbamoyl-phosphate synthase large subunit: YQ22_00390; carbamoyl-phosphate synthase small subunit: YQ22_11905.
2-Oxoglutaramate <=> 2-Oxoglutarate. 2-Oxoglutaramate + H2O <=> 2-Oxoglutarate + Ammonia (R00269, EC 3.5.1.3). Catalysed by omega-amidase: YQ22_06810.
L-Glutamate <=> D-Glutamate (R00260, EC 5.1.1.3). Catalysed by glutamate racemase: YQ22_04425.
2-Oxoglutarate <=> L-Glutamate. 2 L-Glutamate + NADP+ <=> L-Glutamine + 2-Oxoglutarate + NADPH + H+ (R00114, EC 1.4.1.13). Catalysed by glutamate synthase (NADPH) large chain: YQ22_04580; glutamate synthase (NADPH) small chain: gltD.
L-Glutamate <=> (S)-1-Pyrroline-5-carboxylate. (S)-1-Pyrroline-5-carboxylate + NAD+ + 2 H2O <=> L-Glutamate + NADH + H+ (R00707, EC 1.2.1.88). Catalysed by 1-pyrroline-5-carboxylate dehydrogenase: YQ22_03810.
2-Oxoglutarate <=> L-Glutamate. L-Glutamate + NAD+ + H2O <=> 2-Oxoglutarate + Ammonia + NADH + H+ (R00243, EC 1.4.1.3). Catalysed by glutamate dehydrogenase (NAD(P)+): YQ22_14060.
Glyoxylate <=> Glycolate. Glycolate + NADP+ <=> Glyoxylate + NADPH + H+ (R00465, EC 1.1.1.79). Catalysed by glyoxylate/hydroxypyruvate reductase: YQ22_17135.
(4R)-4-Hydroxy-2-oxoglutarate <=> L-erythro-4-Hydroxyglutamate. L-erythro-4-Hydroxyglutamate + 2-Oxoglutarate <=> (4R)-4-Hydroxy-2-oxoglutarate + L-Glutamate (R05052, EC 2.6.1.1). Catalysed by aspartate aminotransferase: YQ22_03515, YQ22_03830.
L-erythro-4-Hydroxyglutamate <=> L-1-Pyrroline-3-hydroxy-5-carboxylate. L-1-Pyrroline-3-hydroxy-5-carboxylate + NAD+ + 2 H2O <=> L-erythro-4-Hydroxyglutamate + NADH + H+ (R04444, EC 1.2.1.88). Catalysed by 1-pyrroline-5-carboxylate dehydrogenase: YQ22_03810.
L-erythro-4-Hydroxyglutamate <=> L-1-Pyrroline-3-hydroxy-5-carboxylate. L-1-Pyrroline-3-hydroxy-5-carboxylate + NADP+ + 2 H2O <=> L-erythro-4-Hydroxyglutamate + NADPH + H+ (R04445, EC 1.2.1.88). Catalysed by 1-pyrroline-5-carboxylate dehydrogenase: YQ22_03810.
L-erythro-4-Hydroxyglutamate <=> L-4-Hydroxyglutamate semialdehyde. L-erythro-4-Hydroxyglutamate + NADH + H+ <=> L-4-Hydroxyglutamate semialdehyde + NAD+ + H2O (R05051, EC 1.2.1.88). Catalysed by 1-pyrroline-5-carboxylate dehydrogenase: YQ22_03810.
(4R)-4-Hydroxy-2-oxoglutarate <=> L-erythro-4-Hydroxyglutamate. D-Aspartate + (4R)-4-Hydroxy-2-oxoglutarate <=> Oxaloacetate + L-erythro-4-Hydroxyglutamate (R05053, EC 2.6.1.21). Catalysed by D-alanine transaminase: YQ22_17455.
Glycolaldehyde <=> Glycolate. Glycolaldehyde + NAD+ + H2O <=> Glycolate + NADH + H+ (R01333, EC 1.2.1.21). Catalysed by lactaldehyde dehydrogenase / glycolaldehyde dehydrogenase: YQ22_01715.
Hydroxypyruvate <=> 2-Hydroxy-3-oxopropanoate (R01394, EC 5.3.1.22). Catalysed by hydroxypyruvate isomerase: YQ22_02890.
Glycine <=> L-2-Amino-3-oxobutanoic acid. Acetyl-CoA + Glycine <=> CoA + L-2-Amino-3-oxobutanoic acid (R00371, EC 2.3.1.29). Catalysed by glycine C-acetyltransferase: YQ22_07325, YQ22_15360.
Glycine <=> L-Threonine. L-Threonine <=> Glycine + Acetaldehyde (R00751, EC 4.1.2.48). Catalysed by threonine aldolase: YQ22_15325.
alpha-Aminopropiononitrile <=> Alanine. alpha-Aminopropiononitrile + 2 H2O <=> Alanine + Ammonia (R03542, EC 3.5.5.1). Catalysed by nitrilase: YQ22_00855.
gamma-Amino-gamma-cyanobutanoate <=> Glutamate. gamma-Amino-gamma-cyanobutanoate + 2 H2O <=> Glutamate + Ammonia (R01887, EC 3.5.5.1). Catalysed by nitrilase: YQ22_00855.
L-Aspartate <=> D-Aspartate (R00491, EC 5.1.1.13). Catalysed by aspartate racemase: YQ22_16315, YQ22_17650.
Pyruvate <=> (S)-Lactate. (S)-Lactate + 2 Ferricytochrome c <=> Pyruvate + 2 Ferrocytochrome c + 2 H+ (R00196, EC 1.1.2.3). Catalysed by L-lactate dehydrogenase (cytochrome): YQ22_02045.
Acetate <=> Acetyl adenylate. ATP + Acetate <=> Diphosphate + Acetyl adenylate (R00316, EC 6.2.1.1). Catalysed by acetyl-CoA synthetase: YQ22_14655.
Acetyl adenylate <=> Acetyl-CoA. Acetyl adenylate + CoA <=> AMP + Acetyl-CoA (R00236, EC 6.2.1.1). Catalysed by acetyl-CoA synthetase: YQ22_14655.
Acetaldehyde <=> Acetate. Acetaldehyde + NADP+ + H2O <=> Acetate + NADPH + H+ (R00711, EC 1.2.1.-). Catalysed by aldehyde dehydrogenase: YQ22_12725.
alpha-D-Ribose 1,2-cyclic phosphate 5-phosphate <=> D-Ribose 1,5-bisphosphate. alpha-D-Ribose 1,2-cyclic phosphate 5-phosphate + H2O <=> D-Ribose 1,5-bisphosphate (R10205, EC 3.1.4.55). Catalysed by phosphoribosyl 1,2-cyclic phosphate phosphodiesterase: YQ22_15440.
Methylglyoxal <=> Pyruvate. Methylglyoxal + NAD+ + H2O <=> Pyruvate + NADH + H+ (R00203, EC 1.2.1.22). Catalysed by lactaldehyde dehydrogenase / glycolaldehyde dehydrogenase: YQ22_01715.
Pyruvate <=> Acetyl-CoA. Pyruvate + CoA + NAD+ <=> Acetyl-CoA + CO2 + NADH + H+ (R00209, EC 1.2.1.104). Catalysed by pyruvate dehydrogenase E1 component subunit alpha: YQ22_04475; pyruvate dehydrogenase E1 component subunit beta: YQ22_04365; dihydrolipoyl dehydrogenase: YQ22_02710, YQ22_15735; pyruvate dehydrogenase E2 component (dihydrolipoyllysine-residue acetyltransferase): YQ22_04470.
Pyruvate <=> (R)-Lactate. (R)-Lactate + NAD+ <=> Pyruvate + NADH + H+ (R00704, EC 1.1.1.28). Catalysed by D-lactate dehydrogenase: YQ22_17235.
Pyruvate <=> L-Cysteine. L-Cysteine + H2O <=> Hydrogen sulfide + Pyruvate + Ammonia (R00782, EC 4.4.1.1, 4.4.1.13). Catalysed by cysteine-S-conjugate beta-lyase: YQ22_06935; cystathionine gamma-lyase / homocysteine desulfhydrase: YQ22_16555.
L-Cystine <=> Thiocysteine. L-Cystine + H2O <=> Pyruvate + Ammonia + Thiocysteine (R02408, EC 4.4.1.1, 4.4.1.13). Catalysed by cysteine-S-conjugate beta-lyase: YQ22_06935; cystathionine gamma-lyase / homocysteine desulfhydrase: YQ22_16555.
L-Cysteate <=> 3-Sulfopyruvate. L-Cysteate + 2-Oxoglutarate <=> 3-Sulfopyruvate + L-Glutamate (R02433, EC 2.6.1.1). Catalysed by aspartate aminotransferase: YQ22_03515, YQ22_03830.
Pyruvate <=> D-Alanine. D-Alanine + 2-Oxoglutarate <=> Pyruvate + D-Glutamate (R01148, EC 2.6.1.21). Catalysed by D-alanine transaminase: YQ22_17455.
D-Alanine <=> D-Alanyl-D-alanine. ATP + 2 D-Alanine <=> ADP + Orthophosphate + D-Alanyl-D-alanine (R01150, EC 6.3.2.4). Catalysed by D-alanine-D-alanine ligase: YQ22_03400.
Pyruvate <=> D-Alanine. D-Amino acid + Pyruvate <=> 2-Oxo acid + D-Alanine (R01344, EC 2.6.1.21). Catalysed by D-alanine transaminase: YQ22_17455.
3-Sulfinylpyruvate <=> 3-Sulfino-L-alanine. 3-Sulfino-L-alanine + 2-Oxoglutarate <=> 3-Sulfinylpyruvate + L-Glutamate (R02619, EC 2.6.1.1). Catalysed by aspartate aminotransferase: YQ22_03515, YQ22_03830.
L-Cysteine + [Enzyme]-cysteine <=> [Enzyme]-S-sulfanylcysteine. [Enzyme]-cysteine + L-Cysteine <=> [Enzyme]-S-sulfanylcysteine + L-Alanine (R07460, EC 2.8.1.7). Catalysed by cysteine desulfurase: YQ22_14330.
Mercaptopyruvate <=> L-Cysteine. L-Cysteine + 2-Oxoglutarate <=> Mercaptopyruvate + Glutamate (R00896, EC 2.6.1.1). Catalysed by aspartate aminotransferase: YQ22_03515, YQ22_03830.
Methylglyoxal <=> Hydroxyacetone. Methylglyoxal + NADPH + H+ <=> Hydroxyacetone + NADP+ (R02528, EC 1.1.1.-). Catalysed by NADP-dependent alcohol dehydrogenase: YQ22_17785.
Phosphoenolpyruvate <=> Pyruvate. Nucleoside triphosphate + Pyruvate <=> NDP + Phosphoenolpyruvate (R02320, EC 2.7.1.40). Catalysed by pyruvate kinase: YQ22_07270.
2-Oxoglutarate <=> Succinyl-CoA. 2-Oxoglutarate + CoA + NAD+ <=> Succinyl-CoA + CO2 + NADH + H+ (R08549, EC 1.2.1.105). Catalysed by 2-oxoglutarate dehydrogenase E1 component: YQ22_10855; dihydrolipoyl dehydrogenase: YQ22_02710, YQ22_15735; 2-oxoglutarate dehydrogenase E2 component (dihydrolipoamide succinyltransferase): YQ22_03020, YQ22_10860.
D-Glutamate <=> D-Glutamine. D-Glutamine + H2O <=> D-Glutamate + Ammonia (R01579, EC 3.5.1.2). Catalysed by glutaminase: YQ22_02450.
(9Z,12Z,15Z)-Octadecatrienoic acid <=> Phosphatidylcholine. Phosphatidylcholine + H2O <=> 1-Acyl-sn-glycero-3-phosphocholine + (9Z,12Z,15Z)-Octadecatrienoic acid (R07859, EC 3.1.1.4). Catalysed by phospholipase A1/A2: YQ22_12410.
(9Z,12Z,15Z)-Octadecatrienoic acid <=> Phosphatidylcholine. Phosphatidylcholine + H2O <=> 2-Acyl-sn-glycero-3-phosphocholine + (9Z,12Z,15Z)-Octadecatrienoic acid (R07860, EC 3.1.1.32). Catalysed by phospholipase A1/A2: YQ22_12410.
D-Phenylalanine <=> Phenylpyruvate. D-Phenylalanine + H2O + Quinone <=> Phenylpyruvate + Ammonia + Hydroquinone (R01374, EC 1.4.5.1). Catalysed by D-amino-acid dehydrogenase: YQ22_13935.
Phenylpyruvate <=> 2-Hydroxyphenylacetate. Phenylpyruvate + Oxygen <=> 2-Hydroxyphenylacetate + CO2 (R01372, EC 1.13.11.27). Catalysed by 4-hydroxyphenylpyruvate dioxygenase: YQ22_05220.
D-Phenylalanine <=> Phenylpyruvate. D-Phenylalanine + 2-Oxoglutarate <=> Phenylpyruvate + D-Glutamate (R01582, EC 2.6.1.21). Catalysed by D-alanine transaminase: YQ22_17455.
2-Phenylacetamide <=> Phenylacetic acid. 2-Phenylacetamide + H2O <=> Phenylacetic acid + Ammonia (R02540, EC 3.5.1.4). Catalysed by amidase: YQ22_02970.
3-Fumarylpyruvate <=> Fumarate + Pyruvate. 3-Fumarylpyruvate + H2O <=> Fumarate + Pyruvate (R01085, EC 3.7.1.20). Catalysed by fumarylpyruvate hydrolase: YQ22_18695.
L-Phenylalanine <=> 2-Phenylacetamide. L-Phenylalanine + Oxygen <=> 2-Phenylacetamide + CO2 (R00698, EC 1.11.1.21). Catalysed by catalase-peroxidase: YQ22_08200.
L-Phenylalanine <=> L-Tyrosine. Tetrahydrobiopterin + L-Phenylalanine + Oxygen <=> Dihydrobiopterin + L-Tyrosine + H2O (R01795, EC 1.14.16.1). Catalysed by phenylalanine-4-hydroxylase: YQ22_04765.
Mandelonitrile <=> Prunasin. Prunasin + H2O <=> Mandelonitrile + D-Glucose (R02558, EC 3.2.1.21). Catalysed by beta-glucosidase: YQ22_05010, YQ22_05050, YQ22_12990; beta-glucosidase: YQ22_10550.
Prunasin <=> Amygdalin. Prunasin + D-Glucose <=> Amygdalin + H2O (R02985, EC 3.2.1.21). Catalysed by beta-glucosidase: YQ22_05010, YQ22_05050, YQ22_12990; beta-glucosidase: YQ22_10550.
Isoquercitrin <=> Rutin. Rutin + H2O <=> Isoquercitrin + beta-L-Rhamnose (R13063, EC 3.2.1.40). Catalysed by alpha-L-rhamnosidase: YQ22_05780.
Quercetin <=> Isoquercitrin. Isoquercitrin + H2O <=> Quercetin + beta-D-Glucose (R13065, EC 3.2.1.21). Catalysed by beta-glucosidase: YQ22_05010, YQ22_05050, YQ22_12990; beta-glucosidase: YQ22_10550.
4-Coumaryl alcohol <=> p-Hydroxyphenyl lignin (R04007, EC 1.11.1.21). Catalysed by catalase-peroxidase: YQ22_08200.
Coniferyl alcohol <=> Guaiacyl lignin (R02596, EC 1.11.1.21). Catalysed by catalase-peroxidase: YQ22_08200.
Sinapyl alcohol <=> Syringyl lignin (R03919, EC 1.11.1.21). Catalysed by catalase-peroxidase: YQ22_08200.
Itaconate <=> Itaconyl-CoA. ATP + Itaconate + CoA <=> ADP + Orthophosphate + Itaconyl-CoA (R02404, EC 6.2.1.5). Catalysed by succinyl-CoA synthetase alpha subunit: YQ22_16855; succinyl-CoA synthetase beta subunit: sucC.
D-Fructose 6-phosphate <=> D-Fructose 1,6-bisphosphate. Diphosphate + D-Fructose 6-phosphate <=> Orthophosphate + D-Fructose 1,6-bisphosphate (R00764, EC 2.7.1.90). Catalysed by ATP-dependent phosphofructokinase / diphosphate-dependent phosphofructokinase: YQ22_05155.
GTP <=> Guanosine 3'-diphosphate 5'-triphosphate. ATP + GTP <=> AMP + Guanosine 3'-diphosphate 5'-triphosphate (R00429, EC 2.7.6.5). Catalysed by GTP diphosphokinase / guanosine-3',5'-bis(diphosphate) 3'-diphosphatase: YQ22_14440.
Guanosine 3'-diphosphate 5'-triphosphate <=> Guanosine 3',5'-bis(diphosphate). Guanosine 3'-diphosphate 5'-triphosphate + H2O <=> Guanosine 3',5'-bis(diphosphate) + Orthophosphate (R03409, EC 3.6.1.11, 3.6.1.40). Catalysed by exopolyphosphatase / guanosine-5'-triphosphate,3'-diphosphate pyrophosphatase: YQ22_02570.
Guanosine 3',5'-bis(diphosphate) <=> GDP. Guanosine 3',5'-bis(diphosphate) + H2O <=> GDP + Diphosphate (R00336, EC 3.1.7.2). Catalysed by GTP diphosphokinase / guanosine-3',5'-bis(diphosphate) 3'-diphosphatase: YQ22_14440.
GDP <=> GTP. GTP + Pyruvate <=> GDP + Phosphoenolpyruvate (R00430, EC 2.7.1.40). Catalysed by pyruvate kinase: YQ22_07270.
GTP <=> 3',5'-Cyclic GMP. GTP <=> 3',5'-Cyclic GMP + Diphosphate (R00434, EC 4.6.1.1). Catalysed by adenylate cyclase: YQ22_00940, YQ22_02220, YQ22_09680.
Xanthosine 5'-phosphate <=> Xanthosine. Xanthosine 5'-phosphate + H2O <=> Xanthosine + Orthophosphate (R02719, EC 3.1.3.5). Catalysed by 5'-nucleotidase: YQ22_18675; 5'/3'-nucleotidase: YQ22_05635.
Xanthosine <=> Xanthine. Xanthosine + Orthophosphate <=> Xanthine + alpha-D-Ribose 1-phosphate (R02297, EC 2.4.2.1). Catalysed by purine-nucleoside phosphorylase: YQ22_05735.
